Cardiolipin Biosynthesis CL(14:1(11Z)/15:1(11Z)/16:1(11Z)/25:1(9Z)) (PW009847)

Organism: Saccharomyces cerevisiae S288C
Source: YMDB

Reactions of these enzymes among the pathway's metabolites:
1. PA(14:1(11Z)/15:1(11Z)) + Hydrogen Ion + Cytidine triphosphate => Pyrophosphate + CDP-DG(14:1(11Z)/15:1(11Z)); enzyme: Phosphatidate cytidylyltransferase (CDS1), Phosphatidate cytidylyltransferase, mitochondrial (TAM41)
2. CDP-DG(14:1(11Z)/15:1(11Z)) + Glycerol 3-phosphate => PGP(16:0/16:0) + Hydrogen Ion + Cytidine monophosphate; enzyme: CDP-diacylglycerol--glycerol-3-phosphate 3-phosphatidyltransferase (PGS1)
3. PGP(16:0/16:0) + water => phosphate + PG(16:0/16:0); enzyme: Phosphatidylglycerophosphatase GEP4, mitochondrial (GEP4)
4. PG(16:0/16:0) + CDP-DG(16:1(11Z)/25:1(9Z)) => Cytidine monophosphate + Hydrogen Ion + CL(14:1(11Z)/15:1(11Z)/16:1(11Z)/25:1(9Z)); enzyme: Cardiolipin synthase (CRD1)
5. CL(14:1(11Z)/15:1(11Z)/16:1(11Z)/25:1(9Z)) => 1-MLCL(0:0/16:0/16:0/16:0); enzyme: Cld1p (N1P9W4)
6. 2-MLCL(16:0/16:0/16:0/0:0) => CL(14:1(11Z)/15:1(11Z)/16:1(11Z)/25:1(9Z)); enzyme: Taz1p (N1NWI7)

Proteins:
Probable 1-acyl-sn-glycerol-3-phosphate acyltransferase (SLC1, YDL052C, P33333); Glycerol-3-phosphate O-acyltransferase 1 (GPT1, YBL011W, P32784); Glycerol-3-phosphate O-acyltransferase 2 (GPT2, YKR067W, P36148); Lysophospholipid acyltransferase (ALE1, YOR175C, Q08548); CDP-diacylglycerol--glycerol-3-phosphate 3-phosphatidyltransferase (PGS1, YCL004W, P25578); Phosphatidate cytidylyltransferase (CDS1, YBR029C, P38221); Cardiolipin synthase (CRD1, YDL142C, Q07560); Lipase 5 (TGL5, YOR081C, Q12043); Lipase 4 (TGL4, YKR089C, P36165); Phosphatidylglycerophosphatase GEP4, mitochondrial (GEP4, YHR100C, P38812); Taz1p (N1NWI7); Cld1p (N1P9W4); Mitochondrial distribution and morphology protein 35 (MDM35, YKL053C-A, O60200); Mitochondrial distribution and morphology protein 10 (MDM10, YAL010C, P18409); Maintenance of mitochondrial morphology protein 1 (MMM1, YLL006W, P41800); Mitochondrial distribution and morphology protein 34 (MDM34, YGL219C, P53083); Phosphatidate cytidylyltransferase, mitochondrial (TAM41, YGR046W, P53230); Protein UPS1, mitochondrial (UPS1, YLR193C, Q05776); Lysophosphatidic acid:oleoyl-CoA acyltransferase 1 (LOA1, YPR139C, Q06508); Mitochondrial distribution and morphology protein 12 (MDM12, YOL009C, Q92328)

Metabolites:
Coenzyme A; Glycerol 3-phosphate; Pyrophosphate; LPA(16:0/0:0); Cytidine triphosphate; Palmityl-CoA; Dihydroxyacetone phosphate; Cytidine monophosphate; NADPH; NADP; hexadec-2-enoyl-CoA; palmitoyl-CoA; hydron; water; phosphate; PA(16:0/16:1(9Z)); CL(14:1(11Z)/15:1(11Z)/16:1(11Z)/25:1(9Z)); 1-MLCL(0:0/16:0/16:0/16:0); 2-MLCL(16:0/16:0/16:0/0:0); CDP-DG(14:1(11Z)/15:1(11Z)); CDP-DG(16:1(11Z)/25:1(9Z)); PA(14:1(11Z)/15:1(11Z)); PGP(16:0/16:0); PG(16:0/16:0); Glycerone phosphate